Cholesterol metabolism in Streptococcus constellatus subsp. pharyngis SK1060
Subsystem of AGORA 1.03 Streptococcus constellatus subsp. pharyngis SK1060, a genome-scale metabolic model of Streptococcus constellatus subsp. pharyngis SK1060. It holds 4 reactions and 2 genes.

1. Dimethylallyltranstransferase, EC 2.5.1.1
   Dimethylallyl diphosphate + Isopentenyl diphosphate → Geranyl diphosphate + Diphosphate  (cytosol)
   Genes: (g.23362.CDS.1308) and (g.23362.CDS.1308) and (g.23362.CDS.1308)

2. Geranyltranstransferase, EC 2.5.1.10
   Geranyl diphosphate + Isopentenyl diphosphate → Farnesyl diphosphate + Diphosphate  (cytosol)
   Genes: ((g.23362.CDS.1308) and (g.23362.CDS.1308) and (g.23362.CDS.1308)) or ((g.23362.CDS.1308))

3. Farnesyltranstransferase, EC 2.5.1.29
   Farnesyl diphosphate + Isopentenyl diphosphate → 2-trans,6-trans,10-trans-geranylgeranyl diphosphate(3-) + Diphosphate  (cytosol)
   Genes: g.23362.CDS.1308

4. Farnesyltranstransferase (Trans, Trans, Cis-Geranylgeranyl Diphosphate-Generating), EC 2.5.1.-
   Farnesyl diphosphate + Isopentenyl diphosphate → Diphosphate + trans,trans,cis-Geranylgeranyl diphosphate  (cytosol)
   Genes: g.23362.CDS.1290